Cardiolipin Biosynthesis CL(i-12:0/16:0/i-21:0/25:0) (SMP0315306)

Organism: Mus musculus
Category: Metabolite Pathway / Metabolic

Summary
Cardiolipin (CL) is an important component of the inner mitochondrial membrane where it constitutes about 20% of the total lipid composition. It is essential for the optimal function of numerous enzymes that are involved in mitochondrial energy metabolism (Wikipedia). Cardiolipin biosynthesis occurs mainly in the mitochondria, but there also exists an alternative synthesis route for CDP-diacylglycerol that takes place in the endoplasmic reticulum. This second route may supplement this pathway. All membrane-localized enzymes are coloured dark green in the image. First, dihydroxyacetone phosphate (or glycerone phosphate) from glycolysis is used by the cytosolic enzyme glycerol-3-phosphate dehydrogenase [NAD(+)] to synthesize sn-glycerol 3-phosphate. Second, the mitochondrial outer membrane enzyme glycerol-3-phosphate acyltransferase esterifies an acyl-group to the sn-1 position of sn-glycerol 3-phosphate to form 1-acyl-sn-glycerol 3-phosphate (lysophosphatidic acid or LPA). Third, the enzyme 1-acyl-sn-glycerol-3-phosphate acyltransferase converts LPA into phosphatidic acid (PA or 1,2-diacyl-sn-glycerol 3-phosphate) by esterifying an acyl-group to the sn-2 position of the glycerol backbone. PA is then transferred to the inner mitochondrial membrane to continue cardiolipin synthesis. Fourth, magnesium-dependent phosphatidate cytidylyltransferase catalyzes the conversion of PA into CDP-diacylglycerol. Fifth, CDP-diacylglycerol--glycerol-3-phosphate 3-phosphatidyltransferase synthesizes phosphatidylglycerophosphate (PGP). Sixth, phosphatidylglycerophosphatase and protein-tyrosine phosphatase dephosphorylates PGP to form phosphatidylglycerol (PG). Last, cardiolipin synthase catalyzes the synthesis of cardiolipin by transferring a phosphatidyl group from a second CDP-diacylglycerol to PG. It requires a divalent metal cation cofactor.

Reactions among these elements
1. Dihydroxyacetone phosphate + NADH => Glycerol 3-phosphate + NAD; catalyst: Glycerol-3-phosphate dehydrogenase [NAD(+)], cytoplasmic (Gpd1)
2. Isododecanoyl-CoA + Glycerol 3-phosphate => Coenzyme A + LysoPA(i-12:0/0:0); catalyst: Glycerol-3-phosphate acyltransferase

Proteins
Glycerol-3-phosphate dehydrogenase [NAD(+)], cytoplasmic (Gpd1, P13707); Glycerol-3-phosphate dehydrogenase [NAD(+)], cytoplasmic (Gpd1, Q5DTS5); 1-Acyl-sn-glycerol-3-phosphate acyltransferase epsilon (Agpat5, Q9D1E8); 1-acyl-sn-glycerol-3-phosphate acyltransferase epsilon (Agpat5, Q8CGN6); Phosphatidate cytidylyltransferase 2 (Cds2, Q99L43); Phosphatidate cytidylyltransferase 2 (Cds2, Q6NSU1); CDP-diacylglycerol--glycerol-3-phosphate 3-phosphatidyltransferase, mitochondrial (Pgs1, Q8BHF7); CDP-diacylglycerol--glycerol-3-phosphate 3-phosphatidyltransferase, mitochondrial (Pgs1, Q8R4R7); Phosphatidylglycerophosphatase and protein-tyrosine phosphatase 1 (Ptpmt1, Q66GT5); Phosphatidylglycerophosphatase and protein-tyrosine phosphatase 1 (Ptpmt1, Q9D622); Glycerol-3-phosphate acyltransferase; Cardiolipin synthase

Genes in the diagram
Gpam, Crls1

Metabolites
Coenzyme A; Cytidine monophosphate; Cytidine triphosphate; Dihydroxyacetone phosphate; Glycerol 3-phosphate; Hydrogen Ion; Isododecanoyl-CoA; LysoPA(i-12:0/0:0); NAD; NADH; PG(16:0/16:0); Phosphate; Pyrophosphate; Water

References
PMID 3027100, PMID 3755721, PMID 3015943, PMID 1721057, PMID 16682971, PMID 16141072